Pathway: Metabolic pathways - Burkholderia vietnamiensis LMG 10929 (part 8 of 9)
KEGG pathway bve01100
Organism: Burkholderia vietnamiensis LMG 10929 (Prokaryotes > Bacteria > Betaproteobacteria > Burkholderia)
The steps and any description are KEGG's general ones. This genome's genes are matched to them by orthology.

Further reactions:
* 3-Oxoadipyl-CoA <=> 3-Oxoadipate. Succinyl-CoA + 3-Oxoadipate <=> Succinate + 3-Oxoadipyl-CoA (R02990, EC 2.8.3.6). Catalysed by 3-oxoadipate CoA-transferase, alpha subunit: AK36_4963; 3-oxoadipate CoA-transferase, beta subunit: pcaJ (AK36_4964).
* 3,4-Dihydroxyphenylacetaldehyde <=> 3,4-Dihydroxyphenylacetate. 3,4-Dihydroxyphenylacetaldehyde + NAD+ + H2O <=> 3,4-Dihydroxyphenylacetate + NADH + H+ (R03300, EC 1.2.1.39). Catalysed by phenylacetaldehyde dehydrogenase: AK36_5088.
* L-Formylkynurenine <=> Formylanthranilate. L-Formylkynurenine + H2O <=> Formylanthranilate + L-Alanine (R03936, EC 3.7.1.3). Catalysed by kynureninase: kynU.
* Formylanthranilate <=> Anthranilate. Formylanthranilate + H2O <=> Formate + Anthranilate (R00988, EC 3.5.1.9). Catalysed by arylformamidase: kynB.
* Anthranilate <=> L-Kynurenine. L-Kynurenine + H2O <=> Anthranilate + L-Alanine (R00987, EC 3.7.1.3). Catalysed by kynureninase: kynU.
* 3-Hydroxyanthranilate <=> Cinnavalininate. 2 3-Hydroxyanthranilate + 4 Oxygen <=> Cinnavalininate + 2 Superoxide + 2 Hydrogen peroxide + 2 H+ (R02670, EC 1.11.1.21, 1.11.1.6). Catalysed by catalase: AK36_5225, AK36_740; catalase-peroxidase: katG.
* Nicotinate D-ribonucleotide <=> Nicotinate. Nicotinate D-ribonucleotide + Diphosphate + ADP + Orthophosphate <=> Nicotinate + 5-Phospho-alpha-D-ribose 1-diphosphate + ATP + H2O + H+ (R01724, EC 6.3.4.21). Catalysed by nicotinate phosphoribosyltransferase: pncB (AK36_2835).
* Nicotinate <=> Nicotinamide. Nicotinamide + H2O <=> Nicotinate + Ammonia (R01268, EC 3.5.1.19). Catalysed by nicotinamidase/pyrazinamidase: pncA (AK36_1980).
* Nicotinate D-ribonucleotide <=> Nicotinate D-ribonucleoside. Nicotinate D-ribonucleotide + H2O <=> Nicotinate D-ribonucleoside + Orthophosphate (R03346, EC 3.1.3.5). Catalysed by 5'/3'-nucleotidase: surE.
* NAD+ <=> NADP+. ATP + NAD+ <=> ADP + NADP+ (R00104, EC 2.7.1.23). Catalysed by NAD+ kinase: AK36_99.
* NAD+ <=> NADP+. NADPH + NAD+ + H+ <=> NADP+ + NADH + H+ (R13176, EC 7.1.1.1). Catalysed by proton-translocating NAD(P)+ transhydrogenase subunit alpha: pntA (AK36_5133); proton-translocating NAD(P)+ transhydrogenase subunit beta: AK36_5132.
* dGDP <=> dGTP. dGTP + Pyruvate <=> dGDP + Phosphoenolpyruvate (R01858, EC 2.7.1.40). Catalysed by pyruvate kinase: pyk.
* dGDP <=> dGMP. ATP + dGMP <=> ADP + dGDP (R02090, EC 2.7.4.8). Catalysed by guanylate kinase: gmk.
* dCDP <=> dCMP. ATP + dCMP <=> ADP + dCDP (R01665, EC 2.7.4.25). Catalysed by CMP/dCMP kinase: cmk.
* L-Alanine <=> Pyruvate. L-Alanine + NAD+ + H2O <=> Pyruvate + Ammonia + NADH + H+ (R00396, EC 1.4.1.1). Catalysed by alanine dehydrogenase: ald (AK36_4128).
* L-Alanine <=> D-Alanine (R00401, EC 5.1.1.1). Catalysed by alanine racemase: alr (AK36_1860), alr (AK36_4275).
* (1R,6S)-1,6-Dihydroxycyclohexa-2,4-diene-1-carboxylate <=> Benzoate. Benzoate + NADPH + H+ + Oxygen <=> (1R,6S)-1,6-Dihydroxycyclohexa-2,4-diene-1-carboxylate + NADP+ (R05622, EC 1.14.12.10). Catalysed by benzoate/toluate 1,2-dioxygenase subunit alpha: AK36_5308; benzoate/toluate 1,2-dioxygenase subunit beta: benB; benzoate/toluate 1,2-dioxygenase reductase component: AK36_5310.
* 2,3-Dihydroxytoluene <=> 2-Hydroxy-6-keto-2,4-heptadienoate. 2,3-Dihydroxytoluene + Oxygen <=> 2-Hydroxy-6-keto-2,4-heptadienoate (R04089, EC 1.13.11.2). Catalysed by catechol 2,3-dioxygenase: AK36_5077.
* Formate <=> CO2. Formate + NAD+ <=> H+ + CO2 + NADH (R00519, EC 1.17.1.9). Catalysed by formate dehydrogenase major subunit: AK36_2906, fdnG (AK36_4350), AK36_4351; formate dehydrogenase iron-sulfur subunit: AK36_2905, fdxH (AK36_4349); formate dehydrogenase subunit delta: AK36_2907; formate dehydrogenase subunit gamma: AK36_2904, AK36_4348.
* Formate <=> Oxalate. Oxalate <=> Formate + CO2 (R00522, EC 4.1.1.2). Catalysed by oxalate decarboxylase: AK36_3784.
* 4-Guanidinobutanamide <=> 4-Guanidinobutanoate. 4-Guanidinobutanamide + H2O <=> 4-Guanidinobutanoate + Ammonia (R03180, EC 3.5.1.4). Catalysed by amidase: AK36_3436, AK36_3685, AK36_564.
* 4-Guanidinobutanoate <=> 4-Aminobutanoate. 4-Guanidinobutanoate + H2O <=> 4-Aminobutanoate + Urea (R01990, EC 3.5.3.7). Catalysed by guanidinobutyrase: speB (AK36_3230).
* L-Arginine <=> D-Arginine (R00567, EC 5.1.1.10). Catalysed by amino-acid racemase: AK36_1745.
* D-Arginine <=> 5-Guanidino-2-oxopentanoate. D-Arginine + 2-Oxo acid <=> 5-Guanidino-2-oxopentanoate + D-Amino acid (R02924, EC 2.6.1.21). Catalysed by D-alanine transaminase: AK36_1013.
* L-Arginine <=> Octopine. Octopine + H2O + Acceptor <=> L-Arginine + Pyruvate + Reduced acceptor (R12707). Catalysed by octopine oxidase subunit A: AK36_3359; octopine oxidase subunit B: AK36_3357.
* Indole <=> L-Tryptophan. L-Serine + Indole <=> L-Tryptophan + H2O (R00674, EC 4.2.1.20). Catalysed by tryptophan synthase alpha chain: trpA; tryptophan synthase beta chain: trpB.
* 3-Dehydroshikimate <=> Shikimate. Shikimate + NAD+ <=> 3-Dehydroshikimate + NADH + H+ (R06847, EC 1.1.1.24). Catalysed by quinate/shikimate dehydrogenase (NAD+): AK36_3208.
* Pyridoxal phosphate <=> Pyridoxamine phosphate. Pyridoxamine phosphate + H2O + Oxygen <=> Pyridoxal phosphate + Ammonia + Hydrogen peroxide (R00277, EC 1.4.3.5). Catalysed by pyridoxamine 5'-phosphate oxidase: pdxH, AK36_4680.
* Pyridoxamine phosphate <=> Pyridoxamine. ATP + Pyridoxamine <=> ADP + Pyridoxamine phosphate (R02493, EC 2.7.1.35). Catalysed by pyridoxine kinase: AK36_2761.
* D-Glucono-1,5-lactone <=> D-Glucose. D-Glucose + Quinone <=> D-Glucono-1,5-lactone + Hydroquinone (R00305, EC 1.1.5.9). Catalysed by glucose dehydrogenase: AK36_3808.
* D-Gluconic acid <=> 6-Phospho-D-gluconate. ATP + D-Gluconic acid <=> ADP + 6-Phospho-D-gluconate (R01737, EC 2.7.1.12). Catalysed by gluconokinase: AK36_175.
* O-Phospho-L-serine <=> S-Sulfo-L-cysteine. O-Phospho-L-serine + Thiosulfate <=> S-Sulfo-L-cysteine + Orthophosphate (R12092, EC 2.8.5.1). Catalysed by S-sulfo-L-cysteine synthase (3-phospho-L-serine-dependent): AK36_3728.
* Thymine <=> Thymidine. Thymidine + Orthophosphate <=> Thymine + 2-Deoxy-D-ribose 1-phosphate (R01570, EC 2.4.2.2). Catalysed by purine/pyrimidine-nucleoside phosphorylase: AK36_3815.
* dTTP <=> dTMP. dTTP + H2O <=> dTMP + Diphosphate (R11323, EC 3.6.1.-). Catalysed by nucleoside triphosphate pyrophosphatase: maf.
* Thymidine <=> dTMP. dTMP + H2O <=> Thymidine + Orthophosphate (R01569, EC 3.1.3.5). Catalysed by 5'/3'-nucleotidase: surE.
* 7,8-Diaminononanoate <=> 8-Amino-7-(carboxyamino)nonanoate. 7,8-Diaminononanoate + CO2 <=> 8-Amino-7-(carboxyamino)nonanoate (R12933, EC 6.3.3.3). Catalysed by dethiobiotin synthetase: bioD.
* Pimeloyl-CoA <=> 6-Carboxyhex-2-enoyl-CoA. Pimeloyl-CoA + NAD+ <=> 6-Carboxyhex-2-enoyl-CoA + NADH + H+ (R05311, EC 1.3.1.62). Catalysed by pimeloyl-CoA dehydrogenase large subunit: AK36_1650; pimeloyl-CoA dehydrogenase small subunit: AK36_1027, AK36_1651.
* 3-Hydroxypimeloyl-CoA <=> 3-Oxopimeloyl-CoA. 3-Hydroxypimeloyl-CoA + NAD+ <=> 3-Oxopimeloyl-CoA + NADH + H+ (R05305, EC 1.1.1.35). Catalysed by 3-hydroxyacyl-CoA dehydrogenase: AK36_1025, AK36_1176, AK36_1979.
* 3-Oxopimeloyl-CoA <=> Glutaryl-CoA. 3-Oxopimeloyl-CoA + CoA <=> Glutaryl-CoA + Acetyl-CoA (R05586, EC 2.3.1.16). Catalysed by acetyl-CoA acyltransferase: AK36_1981, AK36_1177.
* Biotin <=> Biotinyl-5'-AMP. ATP + Biotin <=> Diphosphate + Biotinyl-5'-AMP (R01074, EC 6.3.4.15). Catalysed by BirA family transcriptional regulator, biotin operon repressor / biotin---[acetyl-CoA-carboxylase] ligase: AK36_1002.
* Biotinyl-5'-AMP <=> Holo-[carboxylase]. Biotinyl-5'-AMP + Apo-[carboxylase] <=> AMP + Holo-[carboxylase] (R05145, EC 6.3.4.15). Catalysed by BirA family transcriptional regulator, biotin operon repressor / biotin---[acetyl-CoA-carboxylase] ligase: AK36_1002.
* (S)-Allantoin <=> (R)(-)-Allantoin (R03925, EC 5.1.99.3). Catalysed by allantoin racemase: AK36_1915.
* (S)-Ureidoglycine <=> (S)-Ureidoglycolate. (S)-Ureidoglycine + H2O <=> (S)-Ureidoglycolate + Ammonia (R05554, EC 3.5.3.26). Catalysed by (S)-ureidoglycine aminohydrolase: AK36_3131.
* (S)-Ureidoglycolate <=> Urea. (S)-Ureidoglycolate <=> Glyoxylate + Urea (R00776, EC 4.3.2.3). Catalysed by ureidoglycolate lyase: AK36_190, AK36_1920; ureidoglycolate lyase: AK36_3082.
* Urea <=> Urea-1-carboxylate. ATP + Urea + HCO3- <=> ADP + Orthophosphate + Urea-1-carboxylate (R00774, EC 6.3.4.6). Catalysed by urea/guanidine carboxylase: AK36_4856, uca (AK36_5070).
* Urea-1-carboxylate <=> CO2. Urea-1-carboxylate + H2O <=> 2 CO2 + 2 Ammonia (R00005, EC 3.5.1.54). Catalysed by allophanate hydrolase: atzF (AK36_5071).
* Urea <=> HCO3-. Urea + 2 H2O <=> HCO3- + 2 Ammonia (R13420, EC 3.5.1.5). Catalysed by urease subunit alpha: ureC (AK36_3027); urease subunit beta: ureB (AK36_3026); urease subunit gamma: ureA (AK36_3025).
* HCO3- <=> CO2. HCO3- + H+ <=> CO2 + H2O (R10092, EC 4.2.1.1). Catalysed by carbonic anhydrase: AK36_1624, AK36_2468, cynT (AK36_5395), cynT (AK36_5519), AK36_980; carbonic anhydrase: AK36_1785.
* alpha-Maltose 1-phosphate <=> Amylose. alpha-Maltose 1-phosphate + Amylose(n) <=> Orthophosphate + Amylose(n+2) (R09994, EC 2.4.99.16). Catalysed by starch synthase (maltosyl-transferring): AK36_5297.
* Starch <=> Dextrin. Starch <=> Dextrin + Maltose (R02112, EC 3.2.1.1). Catalysed by maltose alpha-D-glucosyltransferase / alpha-amylase: treS (AK36_5296).
* Maltodextrin <=> Maltose. Maltodextrin + H2O <=> Maltose (R11262, EC 3.2.1.1). Catalysed by maltose alpha-D-glucosyltransferase / alpha-amylase: treS.
* Maltose <=> alpha,alpha-Trehalose (R01557, EC 5.4.99.16). Catalysed by maltose alpha-D-glucosyltransferase / alpha-amylase: treS.
* Maltose <=> D-Glucose. Amylose + n D-Glucose <=> n Maltose (R05196, EC 2.4.1.25). Catalysed by 4-alpha-glucanotransferase: malQ.
* 7,8-Dihydrobiopterin <=> Biopterin. 7,8-Dihydrobiopterin + NADP+ <=> Biopterin + NADPH + H+ (R12644, EC 1.5.1.33). Catalysed by pteridine reductase: AK36_4959.
* Tetrahydrobiopterin <=> Biopterin. Tetrahydrobiopterin + 2 NADP+ <=> Biopterin + 2 NADPH + 2 H+ (R01812, EC 1.5.1.33). Catalysed by pteridine reductase: AK36_4959.
* Tetrahydrobiopterin <=> 4a-Hydroxytetrahydrobiopterin. L-Phenylalanine + Tetrahydrobiopterin + Oxygen <=> L-Tyrosine + 4a-Hydroxytetrahydrobiopterin (R07211, EC 1.14.16.1). Catalysed by phenylalanine-4-hydroxylase: phhA.
* 4a-Hydroxytetrahydrobiopterin <=> Dihydrobiopterin. 4a-Hydroxytetrahydrobiopterin <=> Dihydrobiopterin + H2O (R04734, EC 4.2.1.96). Catalysed by 4a-hydroxytetrahydrobiopterin dehydratase: AK36_680.
* Tetrahydrobiopterin <=> 7,8-Dihydrobiopterin. Tetrahydrobiopterin + NADP+ <=> 7,8-Dihydrobiopterin + NADPH + H+ (R11765, EC 1.5.1.3, 1.5.1.33). Catalysed by dihydrofolate reductase: AK36_2855; pteridine reductase: AK36_4959.
* O-Acetyl-L-serine <=> S-Sulfo-L-cysteine. O-Acetyl-L-serine + Thiosulfate <=> S-Sulfo-L-cysteine + Acetate (R03132, EC 2.5.1.144). Catalysed by S-sulfo-L-cysteine synthase (O-acetyl-L-serine-dependent): cysM (AK36_2882).
* Naringenin <=> Naringenin 7-O-beta-D-glucoside. Naringenin 7-O-beta-D-glucoside + H2O <=> Naringenin + beta-D-Glucose (R13081, EC 3.2.1.21). Catalysed by beta-glucosidase: AK36_4153.
* (S)-4-Hydroxymandelonitrile <=> Dhurrin. Dhurrin + H2O <=> (S)-4-Hydroxymandelonitrile + beta-D-Glucose (R10035, EC 3.2.1.21). Catalysed by beta-glucosidase: AK36_4153.
* Reduced FMN <=> FMN. Reduced FMN + NADP+ <=> FMN + NADPH + H+ (R05706, EC 1.5.1.38). Catalysed by FMN reductase: AK36_3284, ssuE.
* Reduced FMN <=> Dimethylbenzimidazole. Reduced FMN + Oxygen <=> Dimethylbenzimidazole + D-Erythrose 4-phosphate + H2O (R09083, EC 1.13.11.79). Catalysed by 5,6-dimethylbenzimidazole synthase: bluB (AK36_44).
* Reduced FMN <=> Prenylated FMNH2. Dimethylallyl phosphate + Reduced FMN <=> Prenylated FMNH2 + Orthophosphate (R11225, EC 2.5.1.129). Catalysed by flavin prenyltransferase: AK36_325.
* 2-Hydroxyhepta-2,4-dienedioate <=> 2,4-Dihydroxyhept-2-enedioate. 2-Hydroxyhepta-2,4-dienedioate + H2O <=> 2,4-Dihydroxyhept-2-enedioate (R06897, EC 4.2.1.-). Catalysed by 2-oxo-hept-3-ene-1,7-dioate hydratase: hpaH (AK36_4112).
* 2-Oxohept-3-enedioate <=> 2,4-Dihydroxyhept-2-enedioate. 2-Oxohept-3-enedioate + H2O <=> 2,4-Dihydroxyhept-2-enedioate (R04132, EC 4.2.1.-). Catalysed by 2-oxo-hept-3-ene-1,7-dioate hydratase: hpaH.
* Formaldehyde <=> Formate. Formaldehyde + NAD+ + H2O <=> Formate + NADH + H+ (R00604, EC 1.2.1.46). Catalysed by glutathione-independent formaldehyde dehydrogenase: fdhA (AK36_3333).
* S-(Hydroxymethyl)glutathione <=> S-Formylglutathione. S-(Hydroxymethyl)glutathione + NAD+ <=> S-Formylglutathione + NADH + H+ (R06983, EC 1.1.1.284). Catalysed by S-(hydroxymethyl)glutathione dehydrogenase / alcohol dehydrogenase: AK36_5894.
* S-Formylglutathione <=> Formate. S-Formylglutathione + H2O <=> Formate + Glutathione (R00527, EC 3.1.2.12). Catalysed by S-formylglutathione hydrolase: fghA (AK36_1305).
* D-Galacturonate <=> D-Galactaro-1,5-lactone. D-Galacturonate + NAD+ <=> D-Galactaro-1,5-lactone + NADH + H+ (R10841, EC 1.1.1.203). Catalysed by uronate dehydrogenase: AK36_4725.
* Molybdoenzyme molybdenum cofactor <=> Guanylyl molybdenum cofactor. Molybdoenzyme molybdenum cofactor + GTP <=> Guanylyl molybdenum cofactor + Diphosphate (R11581, EC 2.7.7.77). Catalysed by molybdenum cofactor guanylyltransferase: mobA (AK36_2827).
* Molybdoenzyme molybdenum cofactor <=> Cytidylyl molybdenum cofactor. Molybdoenzyme molybdenum cofactor + CTP <=> Cytidylyl molybdenum cofactor + Diphosphate (R11582, EC 2.7.7.76). Catalysed by molybdenum cofactor cytidylyltransferase: AK36_3573.
* 5-Oxoproline <=> L-Glutamate. ATP + 5-Oxoproline + 2 H2O <=> ADP + Orthophosphate + L-Glutamate (R00251, EC 3.5.2.9). Catalysed by 5-oxoprolinase (ATP-hydrolysing): AK36_4667; 5-oxoprolinase (ATP-hydrolysing) subunit A: AK36_4853, AK36_876; 5-oxoprolinase (ATP-hydrolysing) subunit B: AK36_878; 5-oxoprolinase (ATP-hydrolysing) subunit C: AK36_877.
* Propanoate <=> Propanoyl-CoA. ATP + Propanoate + CoA <=> AMP + Diphosphate + Propanoyl-CoA (R00925, EC 6.2.1.1). Catalysed by acetyl-CoA synthetase: acs, AK36_3426, AK36_5004.
* Propanoate <=> Propanoyl phosphate. ATP + Propanoate <=> ADP + Propanoyl phosphate (R01353, EC 2.7.2.1). Catalysed by acetate kinase: ackA.
* D-Tagatose 6-phosphate <=> D-Tagatose 1,6-bisphosphate. D-Tagatose 6-phosphate + ATP <=> D-Tagatose 1,6-bisphosphate + ADP (R03236, EC 2.7.1.11). Catalysed by 6-phosphofructokinase 2: AK36_5736.
* D-Tagatose 1,6-bisphosphate <=> D-Glyceraldehyde 3-phosphate. D-Tagatose 1,6-bisphosphate <=> Glycerone phosphate + D-Glyceraldehyde 3-phosphate (R01069, EC 4.1.2.40). Catalysed by D-tagatose-1,6-bisphosphate aldolase subunit GatZ/KbaZ: AK36_1312.
* D-Tagatose 6-phosphate <=> D-Tagatose 1,6-bisphosphate. CTP + D-Tagatose 6-phosphate <=> CDP + D-Tagatose 1,6-bisphosphate (R03237, EC 2.7.1.11). Catalysed by 6-phosphofructokinase 2: AK36_5736.
* D-Tagatose 6-phosphate <=> D-Tagatose 1,6-bisphosphate. UTP + D-Tagatose 6-phosphate <=> UDP + D-Tagatose 1,6-bisphosphate (R03238, EC 2.7.1.11). Catalysed by 6-phosphofructokinase 2: AK36_5736.
* D-Tagatose 6-phosphate <=> D-Tagatose 1,6-bisphosphate. ITP + D-Tagatose 6-phosphate <=> IDP + D-Tagatose 1,6-bisphosphate (R03239, EC 2.7.1.11). Catalysed by 6-phosphofructokinase 2: AK36_5736.
* myo-Inositol 4-phosphate <=> myo-Inositol. myo-Inositol 4-phosphate + H2O <=> myo-Inositol + Orthophosphate (R01186, EC 3.1.3.25). Catalysed by myo-inositol-1(or 4)-monophosphatase: AK36_1802.
* 4-Aminobutyraldehyde <=> 4-Aminobutanoate. 4-Aminobutyraldehyde + NADP+ + H2O <=> 4-Aminobutanoate + NADPH + H+ (R01986, EC 1.2.1.3). Catalysed by aldehyde dehydrogenase (NAD+): AK36_1488, AK36_2171, AK36_5844, AK36_6024.
* 4-Aminobutyraldehyde <=> 4-Aminobutanoate. 4-Aminobutyraldehyde + NAD+ + H2O <=> 4-Aminobutanoate + NADH + H+ (R02549, EC 1.2.1.3). Catalysed by aldehyde dehydrogenase (NAD+): AK36_1488, AK36_2171, AK36_5844, AK36_6024.
* Putrescine <=> N-Acetylputrescine. Acetyl-CoA + Putrescine <=> CoA + N-Acetylputrescine (R01154, EC 2.3.1.57). Catalysed by diamine N-acetyltransferase: AK36_769.
* Putrescine <=> 4-Aminobutyraldehyde. Putrescine + Pyruvate <=> 4-Aminobutyraldehyde + L-Alanine (R08714, EC 2.6.1.113). Catalysed by putrescine---pyruvate transaminase: AK36_920.
* 5-Hydroxy-N-formylkynurenine <=> 5-Hydroxykynurenine. 5-Hydroxy-N-formylkynurenine + H2O <=> 5-Hydroxykynurenine + Formate (R04911, EC 3.5.1.9). Catalysed by arylformamidase: kynB.
* 3,4-Dihydroxymandelaldehyde <=> 3,4-Dihydroxyphenylethyleneglycol. 3,4-Dihydroxyphenylethyleneglycol + NAD+ <=> 3,4-Dihydroxymandelaldehyde + NADH + H+ (R04880, EC 1.1.1.1). Catalysed by alcohol dehydrogenase: AK36_2168; S-(hydroxymethyl)glutathione dehydrogenase / alcohol dehydrogenase: AK36_5894; alcohol dehydrogenase, propanol-preferring: AK36_2168, adhA, AK36_5766.
* Creatinine <=> N-Methylhydantoin. Creatinine + H2O <=> N-Methylhydantoin + Ammonia (R02922, EC 3.5.4.21). Catalysed by cytosine/creatinine deaminase: AK36_4044.
* L-Glutamate 5-semialdehyde <=> L-Glutamate. L-Glutamate 5-semialdehyde + NAD+ + H2O <=> L-Glutamate + NADH + H+ (R00245, EC 1.2.1.88). Catalysed by RHH-type transcriptional regulator, proline utilization regulon repressor / proline dehydrogenase / delta 1-pyrroline-5-carboxylate dehydrogenase: AK36_646.
* Galactitol <=> D-Tagatose. Galactitol + NAD+ <=> D-Tagatose + NADH + H+ (R02928, EC 1.1.1.16). Catalysed by galactitol 2-dehydrogenase / sorbitol dehydrogenase: AK36_1310.
* sn-Glycerol 3-phosphate <=> Glycerone phosphate. sn-Glycerol 3-phosphate + NAD+ <=> Glycerone phosphate + NADH + H+ (R00842, EC 1.1.1.94). Catalysed by glycerol-3-phosphate dehydrogenase (NAD(P)+): AK36_1048.
* sn-Glycerol 3-phosphate <=> Glycerone phosphate. sn-Glycerol 3-phosphate + NADP+ <=> Glycerone phosphate + NADPH + H+ (R00844, EC 1.1.1.94). Catalysed by glycerol-3-phosphate dehydrogenase (NAD(P)+): AK36_1048.
* sn-Glycerol 3-phosphate <=> Glycerol. ATP + Glycerol <=> ADP + sn-Glycerol 3-phosphate (R00847, EC 2.7.1.30). Catalysed by glycerol kinase: glpK (AK36_1213).
* sn-Glycerol 3-phosphate <=> Glycerone phosphate. sn-Glycerol 3-phosphate + FAD <=> Glycerone phosphate + FADH2 (R00848, EC 1.1.5.3). Catalysed by glycerol-3-phosphate dehydrogenase: AK36_1214.
* sn-Glycerol 3-phosphate <=> 1-Acyl-sn-glycerol 3-phosphate. Acyl phosphate + sn-Glycerol 3-phosphate <=> 1-Acyl-sn-glycerol 3-phosphate + Orthophosphate (R12241, EC 2.3.1.275). Catalysed by acyl phosphate:glycerol-3-phosphate acyltransferase: plsY (AK36_1343).
* 1,2-Diacyl-sn-glycerol <=> Phosphatidate. ATP + 1,2-Diacyl-sn-glycerol <=> ADP + Phosphatidate (R02240, EC 2.7.1.107). Catalysed by diacylglycerol kinase (ATP): AK36_1610.
* N-Acetyl-D-glucosamine 6-phosphate <=> D-Glucosamine 6-phosphate. N-Acetyl-D-glucosamine 6-phosphate + H2O <=> D-Glucosamine 6-phosphate + Acetate (R02059, EC 3.5.1.25). Catalysed by N-acetylglucosamine-6-phosphate deacetylase: nagA (AK36_1074).
* 1-Aminocyclopropane-1-carboxylate <=> 2-Oxobutanoate. 1-Aminocyclopropane-1-carboxylate + H2O <=> 2-Oxobutanoate + Ammonia (R00997, EC 3.5.99.7). Catalysed by 1-aminocyclopropane-1-carboxylate deaminase: AK36_4782.
* Globotriaosylceramide <=> Globoside. H2O + Globoside <=> N-Acetyl-D-galactosamine + Globotriaosylceramide (R05963, EC 3.2.1.52). Catalysed by hexosaminidase: AK36_1078.
* GM3 <=> GM2. GM2 + H2O <=> GM3 + N-Acetyl-D-galactosamine (R06004, EC 3.2.1.52). Catalysed by hexosaminidase: AK36_1078.
* Ethanolamine <=> Acetaldehyde. Ethanolamine <=> Acetaldehyde + Ammonia (R00749, EC 4.3.1.7). Catalysed by ethanolamine ammonia-lyase large subunit: AK36_633; ethanolamine ammonia-lyase small subunit: AK36_632.
* CDP-diacylglycerol <=> Phosphatidylglycerophosphate. CDP-diacylglycerol + sn-Glycerol 3-phosphate <=> CMP + Phosphatidylglycerophosphate (R01801, EC 2.7.8.5). Catalysed by CDP-diacylglycerol---glycerol-3-phosphate 3-phosphatidyltransferase: AK36_2597, pgsA (AK36_2792).
* Phosphatidylglycerophosphate <=> Phosphatidylglycerol. Phosphatidylglycerophosphate + H2O <=> Phosphatidylglycerol + Orthophosphate (R02029, EC 3.1.3.27). Catalysed by phosphatidylglycerophosphatase A: AK36_203.
* Cardiolipin <=> Phosphatidylglycerol. 2 Phosphatidylglycerol <=> Cardiolipin + Glycerol (R07390, EC 2.7.8.-). Catalysed by cardiolipin synthase A/B: AK36_1173, cls (AK36_1865).
* Cardiolipin <=> Phosphatidylglycerol. Phosphatidylglycerol + Phosphatidylethanolamine <=> Cardiolipin + Ethanolamine (R11062, EC 2.7.8.-). Catalysed by cardiolipin synthase C: AK36_1148.
* D-Glucose 6-phosphate <=> D-Glucose. ATP + D-Glucose <=> ADP + D-Glucose 6-phosphate (R00299, EC 2.7.1.2). Catalysed by glucokinase: glk.
* D-Glucose 6-phosphate <=> D-Fructose 6-phosphate (R00771, EC 5.3.1.9). Catalysed by glucose-6-phosphate isomerase: AK36_1968.
* D-Ornithine <=> 5-Amino-2-oxopentanoic acid. D-Ornithine + 2-Oxo acid <=> 5-Amino-2-oxopentanoic acid + D-Amino acid (R02459, EC 2.6.1.21). Catalysed by D-alanine transaminase: AK36_1013.
* Lactosylceramide sulfate <=> Gangliotriaosylceramide-II3 sulfate. Gangliotriaosylceramide-II3 sulfate + H2O <=> Lactosylceramide sulfate + N-Acetyl-D-galactosamine (R12963, EC 3.2.1.52). Catalysed by hexosaminidase: AK36_1078.
* Glutathione <=> Cys-Gly. Glutathione + H2O <=> Cys-Gly + L-Glutamate (R00494, EC 3.4.19.13). Catalysed by gamma-glutamyltranspeptidase / glutathione hydrolase: ggt (AK36_1023), AK36_1218, ggt (AK36_3621), AK36_3739, ggt (AK36_4169).
* Cys-Gly <=> Glycine + L-Cysteine. Cys-Gly + H2O <=> L-Cysteine + Glycine (R00899, EC 3.4.11.1, 3.4.11.2). Catalysed by leucyl aminopeptidase: AK36_1444; aminopeptidase N: pepN (AK36_2922), AK36_338.
* Glutathione <=> (5-L-Glutamyl)-L-amino acid. Glutathione + L-Amino acid <=> Cys-Gly + (5-L-Glutamyl)-L-amino acid (R01262, EC 2.3.2.2). Catalysed by gamma-glutamyltranspeptidase / glutathione hydrolase: ggt, AK36_1218, AK36_3739.
* Glutathione <=> R-S-Glutathione. RX + Glutathione <=> Halide + R-S-Glutathione (R03522, EC 2.5.1.18). Catalysed by glutathione S-transferase: AK36_145, AK36_1656, AK36_3126, gTT2 (AK36_4240), AK36_4383, AK36_4601, AK36_4659, AK36_4744, AK36_4762, bphK (AK36_4770), AK36_883.
* R-S-Glutathione <=> R-S-Cysteinylglycine. R-S-Glutathione + H2O <=> R-S-Cysteinylglycine + L-Glutamate (R03916, EC 2.3.2.2). Catalysed by gamma-glutamyltranspeptidase / glutathione hydrolase: ggt, AK36_1218, AK36_3739.
* R-S-Cysteinylglycine <=> S-Substituted L-cysteine. R-S-Cysteinylglycine + H2O <=> S-Substituted L-cysteine + Glycine (R04951, EC 3.4.11.1, 3.4.11.2). Catalysed by leucyl aminopeptidase: AK36_1444; aminopeptidase N: pepN, AK36_338.
* Glutathione disulfide <=> Glutathione. 2 Glutathione + NADP+ <=> Glutathione disulfide + NADPH + H+ (R00115, EC 1.8.1.7). Catalysed by glutathione reductase (NADPH): gor (AK36_909).
* Glutathione <=> 5-Oxoproline + Cys-Gly. Glutathione <=> Cys-Gly + 5-Oxoproline (R11861, EC 4.3.2.7). Catalysed by glutathione-specific gamma-glutamylcyclotransferase: AK36_1205.
* Glutathione disulfide <=> Glutathione. Hydrogen peroxide + 2 Glutathione <=> Glutathione disulfide + 2 H2O (R00274, EC 1.11.1.9). Catalysed by glutathione peroxidase: AK36_1864.
* Glutathione disulfide <=> Glutathione. 2 Glutathione + ROOH <=> Glutathione disulfide + H2O + ROH (R12578, EC 1.11.1.27). Catalysed by glutaredoxin/glutathione-dependent peroxiredoxin: AK36_264.
* L-Fucono-1,5-lactone <=> L-Fuconate. L-Fucono-1,5-lactone + H2O <=> L-Fuconate (R10689, EC 3.1.1.120). Catalysed by L-fucono-1,5-lactonase: AK36_3381.
* Nitroalkane <=> Nitrite. Ethylnitronate + Oxygen + Reduced FMN <=> Acetaldehyde + Nitrite + FMN + H2O (R00025, EC 1.13.12.16). Catalysed by nitronate monooxygenase: AK36_2172, AK36_2225, AK36_562, AK36_946.
* Peptide <=> L-Proline. Peptide + H2O <=> L-Proline + Peptide (R00135, EC 3.4.11.5). Catalysed by proline iminopeptidase: pip (AK36_4243), AK36_5997.
* Pyridoxal <=> Pyridoxal phosphate. Pyridoxal phosphate + H2O <=> Pyridoxal + Orthophosphate (R00173, EC 3.1.3.74). Catalysed by sugar-phosphatase / pyridoxal phosphatase: AK36_594.
* (R)-Malate <=> Pyruvate. (R)-Malate + NAD+ <=> Pyruvate + CO2 + NADH + H+ (R00215, EC 1.1.1.83). Catalysed by tartrate dehydrogenase/decarboxylase / D-malate dehydrogenase: AK36_4925.
* 4-Hydroxy-2-oxoglutarate <=> Glyoxylate. 4-Hydroxy-2-oxoglutarate <=> Pyruvate + Glyoxylate (R00470, EC 4.1.3.42). Catalysed by 2-dehydro-3-deoxyphosphogluconate aldolase / (4S)-4-hydroxy-2-oxoglutarate aldolase: eda.
* L-Asparagine <=> L-Aspartate. L-Asparagine + H2O <=> L-Aspartate + Ammonia (R00485, EC 3.5.1.1). Catalysed by L-asparaginase: AK36_2009; L-asparaginase / beta-aspartyl-peptidase: AK36_4199.
* Nitrile <=> Ammonia. Nitrile + 2 H2O <=> Carboxylate + Ammonia (R00540, EC 3.5.5.1). Catalysed by nitrilase: AK36_140, AK36_5522.
* L-Asparagine <=> L-Aspartate. ATP + L-Aspartate + L-Glutamine + H2O <=> AMP + Diphosphate + L-Asparagine + L-Glutamate (R00578, EC 6.3.5.4). Catalysed by asparagine synthase (glutamine-hydrolysing): asnB (AK36_3553).
* ITP <=> IMP. ITP + H2O <=> IMP + Diphosphate (R00720, EC 3.6.1.66). Catalysed by XTP/dITP diphosphohydrolase: rdgB.
* ITP <=> IDP. ATP + IDP <=> ADP + ITP (R00722, EC 2.7.4.6). Catalysed by nucleoside-diphosphate kinase: AK36_2102.
* Ethanol <=> Acetaldehyde. Ethanol + NADP+ <=> Acetaldehyde + NADPH + H+ (R00746, EC 1.1.1.2). Catalysed by alcohol dehydrogenase (NADP+): AK36_813.
* Ethanol <=> Acetaldehyde. Ethanol + NAD+ <=> Acetaldehyde + NADH + H+ (R00754, EC 1.1.1.1). Catalysed by alcohol dehydrogenase: AK36_2168; S-(hydroxymethyl)glutathione dehydrogenase / alcohol dehydrogenase: AK36_5894; alcohol dehydrogenase, propanol-preferring: AK36_2168, adhA, AK36_5766.
* Mannitol <=> D-Fructose. Mannitol + NAD+ <=> D-Fructose + NADH + H+ (R00868, EC 1.1.1.11). Catalysed by D-arabinitol 4-dehydrogenase: AK36_1320.
* D-Sorbitol <=> D-Fructose. D-Sorbitol + NAD+ <=> D-Fructose + NADH + H+ (R00875, EC 1.1.1.-). Catalysed by galactitol 2-dehydrogenase / sorbitol dehydrogenase: AK36_1310.
* D-Ribose <=> D-Ribose 5-phosphate. ATP + D-Ribose <=> ADP + D-Ribose 5-phosphate (R01051, EC 2.7.1.15). Catalysed by ribokinase: rbsK (AK36_2283).
* ADP-ribose <=> D-Ribose 5-phosphate. ADP-ribose + H2O <=> AMP + D-Ribose 5-phosphate (R01054, EC 3.6.1.13, 3.6.1.-). Catalysed by ADP-ribose diphosphatase: AK36_1648.
* Butanal <=> Butanoyl-CoA. Butanal + CoA + NAD+ <=> Butanoyl-CoA + NADH + H+ (R01172, EC 1.2.1.10). Catalysed by acetaldehyde dehydrogenase: AK36_3501.
* O-Acetyl-L-homoserine <=> L-Homocysteine. O-Acetyl-L-homoserine + Hydrogen sulfide <=> L-Homocysteine + Acetate (R01287, EC 2.5.1.49). Catalysed by O-acetylhomoserine (thiol)-lyase: AK36_4588.
* Phenyllactate <=> Phenylpyruvate. Phenyllactate + NAD+ <=> Phenylpyruvate + NADH + H+ (R01370, EC 1.1.1.237). Catalysed by hydroxycarboxylate dehydrogenase B: AK36_3467.
* Phenyllactate <=> Phenylpyruvate. Phenyllactate + NADP+ <=> Phenylpyruvate + NADPH + H+ (R01371, EC 1.1.1.237). Catalysed by hydroxycarboxylate dehydrogenase B: AK36_3467.
* 5-Methylcytosine <=> Thymine. 5-Methylcytosine + H2O <=> Thymine + Ammonia (R01411, EC 3.5.4.1). Catalysed by cytosine/creatinine deaminase: AK36_4044.
* D-Xylose <=> D-Xylonolactone. D-Xylose + NAD+ <=> D-Xylonolactone + NADH + H+ (R01429, EC 1.1.1.175). Catalysed by D-xylose 1-dehydrogenase: AK36_207.
* D-Xylonate <=> 2-Dehydro-3-deoxy-D-xylonate. D-Xylonate <=> 2-Dehydro-3-deoxy-D-xylonate + H2O (R02429, EC 4.2.1.82). Catalysed by xylonate dehydratase: AK36_5094.
* D-Xylose <=> D-Xylulose (R01432, EC 5.3.1.5). Catalysed by xylose isomerase: xylA.
* Cob(I)alamin <=> Cobamide coenzyme. ATP + Cob(I)alamin <=> Triphosphate + Cobamide coenzyme (R01492, EC 2.5.1.17). Catalysed by cob(I)alamin adenosyltransferase: AK36_107; cob(I)alamin adenosyltransferase: cobO.
* Deoxycytidine <=> dCMP. dCMP + H2O <=> Deoxycytidine + Orthophosphate (R01664, EC 3.1.3.5). Catalysed by 5'/3'-nucleotidase: surE.
* Pyridoxal <=> Pyridoxine. Pyridoxine + NADP+ <=> Pyridoxal + NADPH + H+ (R01708, EC 1.1.1.65). Catalysed by pyridoxine 4-dehydrogenase: AK36_5876.
* Pyridoxal <=> Pyridoxamine. Pyridoxamine + H2O + Oxygen <=> Pyridoxal + Ammonia + Hydrogen peroxide (R01710, EC 1.4.3.5). Catalysed by pyridoxamine 5'-phosphate oxidase: pdxH, AK36_4680.
* Pyridoxal <=> Pyridoxine. Pyridoxine + Oxygen <=> Pyridoxal + Hydrogen peroxide (R01711, EC 1.4.3.5). Catalysed by pyridoxamine 5'-phosphate oxidase: pdxH, AK36_4680.
* (R)-S-Lactoylglutathione <=> (R)-Lactate. (R)-S-Lactoylglutathione + H2O <=> Glutathione + (R)-Lactate (R01736, EC 3.1.2.6). Catalysed by hydroxyacylglutathione hydrolase: gloB (AK36_2662), AK36_554.
* 2-Keto-D-gluconic acid <=> D-Gluconic acid. D-Gluconic acid + NADP+ <=> 2-Keto-D-gluconic acid + NADPH + H+ (R01739, EC 1.1.1.215). Catalysed by glyoxylate/hydroxypyruvate/2-ketogluconate reductase: ghrB, AK36_2832.
* 2-Keto-D-gluconic acid <=> D-Gluconic acid. D-Gluconic acid + FAD <=> 2-Keto-D-gluconic acid + FADH2 (R01741, EC 1.1.99.3). Catalysed by gluconate 2-dehydrogenase alpha chain: AK36_4125; gluconate 2-dehydrogenase gamma chain: AK36_4126; gluconate 2-dehydrogenase (acceptor) , cytochrome c subunit: AK36_3961, AK36_4124.
* O-Acetyl-L-homoserine <=> L-Homoserine. Acetyl-CoA + L-Homoserine <=> CoA + O-Acetyl-L-homoserine (R01776, EC 2.3.1.31). Catalysed by homoserine O-acetyltransferase/O-succinyltransferase: metX.
* Quinate <=> 3-Dehydroquinate. Quinate + NAD+ <=> 3-Dehydroquinate + NADH + H+ (R01872, EC 1.1.1.24). Catalysed by quinate/shikimate dehydrogenase (NAD+): AK36_3208.
* D-Glucosamine <=> D-Glucosamine 6-phosphate. ATP + D-Glucosamine <=> ADP + D-Glucosamine 6-phosphate (R01961, EC 2.7.1.8). Catalysed by glucosamine kinase: AK36_595.
* O-Acetyl-L-homoserine <=> L-Homocysteine. O-Acetyl-L-homoserine + Thiosulfate + Thioredoxin + H+ <=> L-Homocysteine + Sulfite + Thioredoxin disulfide + Acetate (R02026). Catalysed by O-acetylhomoserine (thiol)-lyase: AK36_4588.
* Imidazole-4-acetaldehyde <=> Imidazole-4-acetate. Imidazole-4-acetaldehyde + NAD+ + H2O <=> Imidazole-4-acetate + NADH + H+ (R04065, EC 1.2.1.3). Catalysed by aldehyde dehydrogenase (NAD+): AK36_1488, AK36_2171, AK36_5844, AK36_6024.
* Nicotinamide-beta-riboside <=> Nicotinamide D-ribonucleotide. Nicotinamide D-ribonucleotide + H2O <=> Nicotinamide-beta-riboside + Orthophosphate (R02323, EC 3.1.3.5). Catalysed by 5'/3'-nucleotidase: surE.
* Nicotinamide D-ribonucleotide <=> NAD+. ATP + Nicotinamide D-ribonucleotide <=> Diphosphate + NAD+ (R00137, EC 2.7.7.1, 2.7.7.18). Catalysed by nicotinate-nucleotide adenylyltransferase: AK36_1584; bifunctional NMN adenylyltransferase/nudix hydrolase: AK36_3513.
* Nicotinamide D-ribonucleotide <=> Nicotinamide. Nicotinamide D-ribonucleotide + Diphosphate <=> Nicotinamide + 5-Phospho-alpha-D-ribose 1-diphosphate (R01271, EC 2.4.2.12). Catalysed by nicotinamide phosphoribosyltransferase: AK36_3514.
